Inorganic Ion Transport and Metabolism in Prevotella maculosa DSM 19339 JCM 15638
Subsystem of EMBL GEMs Prevotella maculosa DSM 19339 JCM 15638, a genome-scale metabolic model of Prevotella maculosa DSM 19339 JCM 15638. It holds 19 reactions and 6 genes.
The model file names no subsystems; reactions are grouped by the subsystem or pathway that their identifiers have in BiGG, VMH, KEGG or MetaCyc, so a group may be only a fragment of its pathway.

1. Calcium (Ca+2) transport out via proton antiport (periplasm) (CA2t3pp)
   Calcium [cytosol] + H+ [periplasm] → H+ [cytosol] + Calcium [periplasm]

2. Cadmium (+2) transport in via permease (no H+) (CD2tpp)
   Cadmium [periplasm] → Cadmium [cytosol]

3. Chloride transport out via proton antiport (2:1) (periplasm) (CLt3_2pp)
   H+ [cytosol] + 2 Chloride [periplasm] → 2 Chloride [cytosol] + H+ [periplasm]
   Genes: WP_019967472.1

4. Cobalt transport in via permease (no H+) (COBALT2tpp)
   Co2+ [periplasm] → Co2+ [cytosol]

5. Copper transport in via permease (no H+) (CU2tpp)
   Cu2+ [periplasm] → Cu2+ [cytosol]

6. Iron (II) transport via ABC system (periplasm) (FE2abcpp)
   ATP [cytosol] + H2O [cytosol] + Fe2+ [periplasm] → ADP [cytosol] + Fe2+ [cytosol] + H+ [cytosol] + Phosphate [cytosol]
   Genes: WP_019967794.1

7. Fe-enterobactin transport via ABC system (periplasm) (FEENTERabcpp), EC 3.6.3.34
   ATP [cytosol] + H2O [cytosol] + Fe-enterobactin [periplasm] → ADP [cytosol] + Fe-enterobactin [cytosol] + H+ [cytosol] + Phosphate [cytosol]

8. Fe-enterobactin reduction (Fe(III)-unloading) (FEENTERR1)
   FADH2 + 2 Fe-enterobactin → 2 Enterochelin + FAD + 2 Fe2+ + 2 H+  (cytosol)

9. Enterochelin transport (secretion periplasm) (FEENTERtex)
   Enterochelin [periplasm] + H+ [periplasm] → H+ [cytosol] + Enterochelin [extracellular space]

10. Potassium transport in via proton symport (periplasm) (Kt2pp)
   H+ [periplasm] + Potassium [periplasm] → H+ [cytosol] + Potassium [cytosol]
   Genes: WP_008565429.1

11. Magnesium (Mg+2) ABC transporter (ubtake, periplasm) (MG2uabcpp), EC 3.6.3.2
   ATP [cytosol] + H2O [cytosol] + Magnesium [periplasm] → ADP [cytosol] + H+ [cytosol] + Magnesium [cytosol] + Phosphate [cytosol]
   Genes: WP_019967744.1

12. Sodium transport out via proton antiport (cytoplasm to periplasm) (NAt3pp)
   Sodium [cytosol] + H+ [periplasm] → H+ [cytosol] + Sodium [periplasm]
   Genes: WP_026356334.1

13. Ammonia reversible transport (periplasm) (NH4tpp)
   Ammonium [periplasm] ⇌ Ammonium [cytosol]
   Genes: none (spontaneous)

14. Nickle (Ni+2) transport out via proton antiport (periplasm) (NI2t3pp)
   Nickel [cytosol] + H+ [periplasm] → H+ [cytosol] + Nickel [periplasm]

15. Salmochelin S4 Fe III transport via ABC system periplasm (SALCHS4FEabcpp)
   ATP [cytosol] + H2O [cytosol] + Salmochelin-S4-Fe-III [periplasm] → ADP [cytosol] + H+ [cytosol] + Phosphate [cytosol] + Salmochelin-S4-Fe-III [cytosol]

16. Salmochelin S4 Fe III reduction Fe III unloading (SALCHS4FER1)
   FADH2 + 2 Salmochelin-S4-Fe-III → FAD + 2 Fe2+ + 2 H+ + 2 Salmochelin-S4  (cytosol)

17. Salmochelin S4 transport secretion periplasm (SALCHS4tex)
   H+ [periplasm] + Salmochelin-S4 [periplasm] → H+ [cytosol] + Salmochelin-S4 [extracellular space]

18. Sulfate transport in via proton symport (periplasm to cytoplasm) (SO4t2pp)
   H+ [periplasm] + Sulfate [periplasm] → H+ [cytosol] + Sulfate [cytosol]

19. Zinc (Zn+2) ABC transporter, efflux (periplasm) (ZN2abcpp), EC 3.6.3.5
   ATP [cytosol] + H2O [cytosol] + Zinc [cytosol] → ADP [cytosol] + H+ [cytosol] + Phosphate [cytosol] + Zinc [periplasm]
   Genes: WP_019968200.1